BmicrotiRI (maureencarey/paradigm), a genome-scale metabolic model of an organism or community that the file does not name: subsystems with one or two reactions
The model file names no subsystems; reactions are grouped by the subsystem or pathway that their identifiers have in BiGG, VMH, KEGG or MetaCyc, so a group may be only a fragment of its pathway.

- ATP + H2O -> ADP + H+ + Phosphate in the cytoplasm. Nucleoside-triphosphatase (ATP) (EC 3.6.3.29, 3.6.3.7, 3.6.3.27, 3.6.3.50, 3.6.3.23, 3.6.3.12, 3.6.3.15, 3.6.4.4, 3.6.3.2, 3.6.3.18, 3.6.3.21, 3.6.3.36, 3.6.3.6, 3.6.4.12, 3.6.3.42, 3.6.3.17, 3.6.4.9, 3.6.4.3, 3.6.3.54, 3.6.3.35, 3.6.3.24, 3.6.4.8, 3.6.3.26, 3.6.4.10, 3.6.3.49, 3.6.1.15, 3.6.3.20, 3.6.3.25, 3.6.3.32, 3.6.3.43, 3.6.3.5, 3.6.3.30, 3.6.1.5, 3.6.3.22, 3.6.3.11, 3.6.3.46, 3.6.1.3, 3.6.3.41, 3.6.3.47, 3.6.1.8, 3.6.3.16, 3.6.3.53, 3.6.3.1, 3.6.4.5, 3.6.3.37, 3.6.3.34, 3.6.3.48, 3.6.3.44, 3.6.4.2, 3.6.3.4, 3.6.4.1, 3.6.3.28, 3.6.3.3, 3.6.3.51, 3.6.3.19, 3.6.4.13, 3.6.3.33, 3.6.3.39, 3.6.4.11, 3.6.3.14, 3.6.4.7, 3.6.3.9, 3.6.3.40, 3.6.4.6, 3.6.3.52, 3.6.3.10, 3.6.3.31, 3.6.3.8, 3.6.3.38), encoded by BMR1_01G02545-t32_1-p1 or BMR1_03g04665-t32_1-p1 or BmR1_04g08040-t32_1-p1 or BmR1_04g08767-t32_1-p1.
- ATP + H2O -> ADP + H+ + Phosphate in the cytoplasm. ATP maintenance requirement (EC 3.6.3.29, 3.6.3.7, 3.6.3.27, 3.6.3.50, 3.6.3.23, 3.6.3.12, 3.6.3.15, 3.6.4.4, 3.6.3.2, 3.6.3.18, 3.6.3.21, 3.6.3.36, 3.6.3.6, 3.6.4.12, 3.6.3.42, 3.6.3.17, 3.6.4.9, 3.6.4.3, 3.6.3.54, 3.6.3.35, 3.6.3.24, 3.6.4.8, 3.6.3.26, 3.6.4.10, 3.6.3.49, 3.6.1.15, 3.6.3.20, 3.6.3.25, 3.6.3.32, 3.6.3.43, 3.6.3.5, 3.6.3.30, 3.6.1.5, 3.6.3.22, 3.6.3.11, 3.6.3.46, 3.6.1.3, 3.6.3.41, 3.6.3.47, 3.6.1.8, 3.6.3.16, 3.6.3.53, 3.6.3.1, 3.6.4.5, 3.6.3.37, 3.6.3.34, 3.6.3.48, 3.6.3.44, 3.6.4.2, 3.6.3.4, 3.6.4.1, 3.6.3.28, 3.6.3.3, 3.6.3.51, 3.6.3.19, 3.6.4.13, 3.6.3.33, 3.6.3.39, 3.6.4.11, 3.6.3.14, 3.6.4.7, 3.6.3.9, 3.6.3.40, 3.6.4.6, 3.6.3.52, 3.6.3.10, 3.6.3.31, 3.6.3.8, 3.6.3.38), no gene assigned.
Subsystem: Biomass and maintenance functions

- N-Acetyl-D-glucosamine 6-phosphate -> N-Acetyl-D-glucosamine 1-phosphate in the cytoplasm. Phosphoacetylglucosamine mutase (EC 5.4.2.3), encoded by BmR1_04g07425-t32_1-p1.
Subsystem: Aminosugars metabolism

- CTP + Glycerol 3-phosphate + H+ -> CDPglycerol + Diphosphate in the cytoplasm. Glycerol-3-phosphate cytidylyltransferase (EC 2.7.7.39), encoded by BMR1_01G03215-t32_1-p1.
- All trans Hexaprenyl diphosphate + Isopentenyl diphosphate -> All-trans-Heptaprenyl diphosphate + Diphosphate in the cytoplasm. Trans-hexaprenyltranstransferase (EC 2.5.1.-), encoded by BMR1_01G01090-t32_1-p1.
Subsystem: Teichoic acid biosynthesis

- 2-Octaprenyl-6-methoxy-1,4-benzoquinone + S-Adenosyl-L-methionine -> 2-Octaprenyl-3-methyl-6-methoxy-1,4-benzoquinone + S-Adenosyl-L-homocysteine + H+ in the cytoplasm. URFGTT (EC 2.1.1.201, 2.1.1.163), encoded by BmR1_04g06695-t32_1-p1.
Subsystem: Ubiquinone Biosynthesis

- H+ + Lipoamide + Pyruvate -> S-Acetyldihydrolipoamide + CO2 in the cytoplasm. Pyruvate dehydrogenase (lipoamide) (EC 1.2.4.1), encoded by (BMR1_03g00768-t32_1-p1 and BmR1_04g05895-t32_1-p1) or BMR1_03g00768-t32_1-p1 or BMR1_03g04265-t32_1-p1 or BmR1_04g05895-t32_1-p1.
Subsystem: Gluconeogenesis

- Reduced adrenal ferredoxin + 2 NADP+ -> Oxidized adrenal ferredoxin + 2 NADPH in the cytoplasm. FRDO2r (EC 1.18.1.6), encoded by BMR1_03g00286-t32_1-p1.
- Reduced adrenal ferredoxin + 2 NAD+ -> Oxidized adrenal ferredoxin + 2 NADH in the cytoplasm. FRDO3r, encoded by BMR1_03g00286-t32_1-p1.
Subsystem: Redox Metabolism

- H2O + 1D myo Inositol 1 3 4 5 tetrakisphosphate -> 1D-myo-Inositol 1,3,4-trisphosphate + Phosphate in the cytoplasm. D-myo-Inositol 1,3,4,5-tetrakisphosphate 5-phosphohydrolase, encoded by BMR1_03g01705-t32_1-p1.
- H2O + 1D myo Inositol 1 4 5 trisphosphate -> 1D-myo-Inositol 1,4-bisphosphate + Phosphate in the cytoplasm. D-myo-Inositol-1,4,5-trisphosphate 5-phosphohydrolase, encoded by BMR1_03g01705-t32_1-p1.
Subsystem: Inositol phosphate metabolism

- Ferricytochrome b5 -> Ferrocytochrome b5 in the cytoplasm. Ferrocytochrome b5 recycle, cytosol, encoded by BmR1_04g05800-t32_1-p1.
Subsystem: Cofactor recycling

- H+ + NADH + Nitrate -> H2O + NAD+ + Nitrite in the cytoplasm. Nitrate reductase (NADH) (EC 1.7.1.2, 1.7.1.1), encoded by BMR1_03g04371-t32_1-p1.
- 6 Reduced ferredoxin + Nitrite -> 6 Oxidized ferredoxin + 2 H2O + 4 H+ + Ammonium in the cytoplasm. Ammonia:ferredoxin oxidoreductase (EC 1.7.7.1), encoded by BMR1_01G03290-t32_1-p1.
Subsystem: Nitrogen metabolism

- ATP + N-Pantothenoylcysteine -> N-((R)-4-Phosphopantothenoyl)-L-cysteine + ADP + H+ in the cytoplasm. ATP:pantothenoyl-L-cysteine 4'-phosphotransferase (EC 2.7.1.33), encoded by BMR1_02g03650-t32_1-p1.
- ATP + Pantetheine -> ADP + H+ + Pantetheine 4'-phosphate in the cytoplasm. ATP:pantetheine 4'-phosphotransferase (EC 2.7.1.33, 2.7.1.34), encoded by BMR1_02g03650-t32_1-p1.
Subsystem: Pantothenate and CoA biosynthesis

- ATP + CoA + Octadecanoate (n-C18:0) -> AMP + Diphosphate + Stearyl CoA n C180CoA in the cytoplasm. Fatty acid  CoA ligase  octadecanoate (EC 6.2.1.3), encoded by BMR1_01G02785-t32_1-p1.
- ATP + CoA + Tetradecanoate (n-C14:0) -> AMP + Diphosphate + Tetradecanoyl-CoA (n-C14:0CoA) in the cytoplasm. Fatty acid  CoA ligase  tetradecanoate, encoded by BMR1_01G02785-t32_1-p1.
Subsystem: Fatty Acid Degradation

- CoA + 3-Oxoadipyl-CoA -> Acetyl-CoA + Succinyl-CoA in the cytoplasm. 3-oxoadipyl-CoA thiolase (EC 2.3.1.174, 2.3.1.16), encoded by BMR1_03g04465-t32_1-p1.
Subsystem: Benzoate degradation

- 2 H+ + 2 Superoxide anion -> Hydrogen peroxide + O2 in the cytoplasm. Superoxide dismutase (EC 1.15.1.1), encoded by BMR1_02g02525-t32_1-p1 or BmR1_04g09211-t32_1-p1.
Subsystem: ROS Detoxification

- Hydrogen peroxide + Reduced thioredoxin -> 2 H2O + Oxidized thioredoxin in the cytoplasm. Hydrogen peroxide reductase (thioredoxin) (EC 1.11.1.16), encoded by (BMR1_01G03345-t32_1-p1 and BMR1_03g02466-t32_1-p1) or BMR1_03g01656-t32_1-p1 or BmR1_04g07072-t32_1-p1.
Subsystem: Cofactor and Prosthetic Group Metabolism

- 2 5 diamino 6 ribitylamino 4 3H pyrimidinone 5 phosphate + H2O + H+ -> 5-Amino-6-(5'-phosphoribitylamino)uracil + Ammonium in the cytoplasm. 2 5 diamino 6 ribitylamino 4 3H  pyrimidinone 5  phosphate deaminase, encoded by BMR1_01G00105-t32_1-p1.
Subsystem: Riboflavin metabolism

- ATP + 2 H+ + Pantetheine 4'-phosphate -> Dephospho-CoA + Diphosphate in the cytoplasm. ATP:pantetheine-4'-phosphate adenylyltransferase (EC 2.7.7.3), encoded by BMR1_03g00385-t32_1-p1.
Subsystem: Cofactor and Prosthetic Group Biosynthesis, Pantothenate and CoA Biosynthesis

- ATP + Beta-D-fructose -> ADP + Beta-D-Fructose 6-phosphate + H+ in the cytoplasm. ATP:D-fructose 6-phosphotransferase (EC 2.7.1.1, 2.7.1.4), encoded by BMR1_03g04600-t32_1-p1.
- Alpha-D-glucose 6 phosphate + UDPglucose -> H+ + Alpha,alpha'-Trehalose 6-phosphate + UDP in the cytoplasm. UDPglucose:D-glucose-6-phosphate 1-alpha-D-glucosyltransferase (EC 2.4.1.15), encoded by BMR1_01G03385-t32_1-p1.
Subsystem: Starch and sucrose metabolism

- H+ + Nebularine + Phosphate -> Purine + Alpha-D-Ribose 1-phosphate in the cytoplasm. Purine nucleoside phosphorylase  nebularine (EC 2.4.2.1), encoded by BmR1_04g08870-t32_1-p1.
Subsystem: Nucleotides and nucleic acids

- 3 H2O + Hydrogen sulfide + 3 NADP+ -> 4 H+ + 3 NADPH + Sulfite in the cytoplasm. Sulfite reductase  NADPH2 (EC 1.8.1.2), encoded by BMR1_02g03610-t32_1-p1.
Subsystem: Phosphate and sulfur

- H2O + (R)-S-Lactoylglutathione -> Reduced glutathione + H+ + D-Lactate in the cytoplasm. Hydroxyacylglutathione hydrolase (EC 3.1.2.6), encoded by BMR1_02g00860-t32_1-p1.
- H+ + Methylglyoxal + NADPH -> Acetol cytosol + NADP+ in the cytoplasm. Aldose reductase (methylglyoxal) (EC 1.1.1.-), encoded by BMR1_01G02315-t32_1-p1 or BmR1_04g05075-t32_1-p1.
Subsystem: Methylglyoxal Metabolism

- Glycylpeptide + Tetradecanoyl-CoA (n-C14:0CoA) -> CoA + N Tetradecanoylglycylpeptide in the cytoplasm. Glycylpeptide N tetradecanoyltransferase (EC 2.3.1.97), encoded by BMR1_01G02050-t32_1-p1.
Subsystem: Other Amino Acid Metabolism

- Phosphate + N Ribosylnicotinamide C11H15N2O5 -> H+ + Nicotinamide + Alpha-D-Ribose 1-phosphate in the cytoplasm. Purine nucleoside phosphorylase (EC 2.4.2.1), encoded by BmR1_04g08870-t32_1-p1.
- S-Adenosyl-L-methionine + Nicotinamide -> 1 Methylnicotinamide + S-Adenosyl-L-homocysteine in the cytoplasm. Nicotinamide N methyltransferase (EC 2.1.1.1), encoded by BmR1_04g07985-t32_1-p1.
Subsystem: NAD Metabolism

- ATP + Myo-Inositol hexakisphosphate -> ADP + 5 Diphosphoinositol pentakisphosphate in the cytoplasm. 5 diphosphoinositol 1 2 3 4 6 pentakisphosphate synthase (EC 2.7.4.21), encoded by BmR1_04g09645-t32_1-p1.
- ATP + 1D myo Inositol 1 3 4 5 6 pentakisphosphate C6H7O21P5 -> ADP + Diphosphoinositol tetrakisphosphate in the cytoplasm. Diphosphoinositol 1 3 4 6 tetrakisphosphate synthase, encoded by BmR1_04g09645-t32_1-p1.
Subsystem: Phospholipid Metabolism

- 2-Amino-4-hydroxy-6-(erythro-1,2,3-trihydroxypropyl)dihydropteridine triphosphate -> 6-Pyruvoyl-5,6,7,8-tetrahydropterin + Inorganic triphosphate in the cytoplasm. 6-pyruvoyltetrahydropterin synthase (EC 4.2.3.12), encoded by BmR1_04g09075-t32_1-p1.
Subsystem: Tetrahydrobiopterin

- All trans Decaprenyl diphosphate + Isopentenyl diphosphate -> Diphosphate + Undecaprenyl diphosphate in the cytoplasm. Undecaprenyl-diphosphate synthase, encoded by BMR1_01G01680-t32_1-p1.
- 2-C-methyl-D-erythritol 2,4-cyclodiphosphate + H+ -> 1-hydroxy-2-methyl-2-(E)-butenyl 4-diphosphate + H2O in the cytoplasm. 2C-methyl-D-erythritol 2,4 cyclodiphosphate dehydratase, encoded by BMR1_03g01825-t32_1-p1.
Subsystem: Polyprenyl Metabolism

- Hydrogen + O2 + Phenylacetyl-CoA -> 1,2-Dihydroxy-1,2-dihydrophenylacetyl-CoA in the cytoplasm. Phenylacetyl-CoA oxygenase/reductase, encoded by BMR1_01G03290-t32_1-p1.
Subsystem: Phenylalanine metabolism

- Formamide + H2O -> Formate + Ammonium in the cytoplasm. FORAMD (EC 3.5.1.49), encoded by BMR1_01G01585-t32_1-p1.
Subsystem: Carbohydrates and related molecules

- Nitrate + Reduced thioredoxin -> H2O + Nitrite + Oxidized thioredoxin in the cytoplasm. NTRARz, encoded by BMR1_01G03345-t32_1-p1.
Subsystem: Nitrite metabolism

- Phosphate [cytoplasm] -> Phosphate [extracellular]. Inorganic phosphate exchange, diffusion, encoded by BMR1_01G00870-t32_1-p1.
Subsystem: Transport of unknown mechanism

- 2-C-methyl-D-erythritol 2,4-cyclodiphosphate + NADPH -> 1-hydroxy-2-methyl-2-(E)-butenyl 4-diphosphate + H2O + NADP+ in the cytoplasm. 2C-methyl-D-erythritol 2,4 cyclodiphosphate dehydratase, encoded by BMR1_03g01825-t32_1-p1.
Subsystem: Terpenoid backbone biosynthesis

- H+ + IDP + Phosphoenolpyruvate -> ITP + Pyruvate in the cytoplasm. Pyruvate kinase(5) (EC 2.7.1.40), encoded by BMR1_01G02635-t32_1-p1.
- (S)-Dihydroorotate + H+ + O2 -> Hydrogen peroxide + Orotate in the cytoplasm. Dihydroorotate oxidase, mitochondria (EC 1.3.99.11), encoded by BMR1_01G03490-t32_1-p1.
Subsystem: Pyrimidine metabolism

- Acetamide + H2O -> Acetate + H+ + Ammonium in the cytoplasm. Acetamidase (EC 3.5.1.4), encoded by BMR1_01G01585-t32_1-p1.
Subsystem: Alanine, aspartate and glutamate metabolism

- 3-Methyl-2-oxobutanoate + H+ + Lipoamide -> S-(2-Methylpropanoyl)-dihydrolipoamide + CO2 in the cytoplasm. 3-Methyl-2-oxobutanoate:lipoamide oxidoreductase(decarboxylating and acceptor-2-methylpropanoylating) (EC 1.2.4.4), encoded by BMR1_03g00768-t32_1-p1 and BmR1_04g05895-t32_1-p1.
Subsystem: Valine, leucine, and isoleucine metabolism

- (S)-3-Methyl-2-oxopentanoate + H+ + Lipoamide -> S-(2-Methylbutanoyl)-dihydrolipoamide + CO2 in the cytoplasm. 3-Methyl-2-oxopentanoate:lipoamide oxidoreductase(decarboxylating and acceptor-2-methylpropanoylating) (EC 1.2.4.4), encoded by BMR1_03g00768-t32_1-p1 and BmR1_04g05895-t32_1-p1.
Subsystem: Lipid Metabolism

- 2 H+ + Alpha-D-Ribose 5-phosphate + Uracil -> H2O + Pseudouridine 5 phosphate C9H11N2O9P in the cytoplasm. Pseudouridylate synthase, encoded by BMR1_01G00105-t32_1-p1.
Subsystem: Translation

- FAD + Glycerol 3-phosphate -> Dihydroxyacetone phosphate + FADH2 in the cytoplasm. Glycerol-3-phosphate dehydrogenase (FAD) (EC 1.1.99.5, 1.1.5.3), encoded by BMR1_02g01560-t32_1-p1.
Subsystem: Central Metabolism

- 2 Ferricytochrome c-553 [cytoplasm] + 2 H+ [cytoplasm] + Menaquinol 6 [cytoplasm] -> 2 Ferrocytochrome c-553 [cytoplasm] + 4 H+ [extracellular] + Menaquinone 6 [cytoplasm]. BC10 new, encoded by BmR1_04g09325-t32_1-p1 and BmR1_mt00020-t36_1-p1.
- Reduced ferredoxin + NADP+ -> Oxidized ferredoxin + H+ + NADPH in the cytoplasm. FRDO (EC 1.18.1.2), no gene assigned.
Subsystem: Respiratory chain

- L-Cysteine + 1-deoxy-D-xylulose + L-Tyrosine -> 4-Hydroxy-benzyl alcohol + 4-Methyl-5-(2-hydroxyethyl)-thiazole + CO2 + H2O + H+ + Ammonium + Pyruvate in the cytoplasm. THZSN, encoded by BMR1_02g03465-t32_1-p1.
Subsystem: Thiamin Biosynthesis

- 2-C-methyl-D-erythritol 2,4-cyclodiphosphate + Ferredoxin (reduced form 4:2) + H+ -> Ferredoxin (oxidized form 4:2) + 1-hydroxy-2-methyl-2-(E)-butenyl 4-diphosphate + H2O in the cytoplasm. 2C-methyl-D-erythritol 2,4 cyclodiphosphate dehydratase, encoded by BMR1_03g01825-t32_1-p1.
Subsystem: Vitamins and Cofactor Biosynthesis

- 2 Ferrocytochrome b5 + 2 H+ + O2 + Stearoyl-CoA (n-C18:0CoA) -> 2 Ferricytochrome b5 + 2 H2O + (9Z)-octadecenoyl-coa in the cytoplasm. Stearoyl-CoA delta9-desaturase (EC 1.14.19.1), encoded by BmR1_04g05800-t32_1-p1.
Subsystem: Biosynthesis of unsaturated fatty acids

- ATP + FMN + 2 H+ -> FAD + Diphosphate in the cytoplasm. ATP:FMN adenylyltransferase (EC 2.7.7.2), encoded by BMR1_02g02305-t32_1-p1 or BMR1_02g04220-t32_1-p1.
Subsystem: Cofactor biosynthesis: Riboflavin biosynthesis

- R Acetoin + CoA + NAD+ -> Acetaldehyde + Acetyl-CoA + H+ + NADH in the cytoplasm. Acetoin dehydrogenase, encoded by (BMR1_03g00768-t32_1-p1 and BMR1_03g04265-t32_1-p1) or BmR1_04g07070-t32_1-p1.
Subsystem: Alternate Carbon, Butanediol Metabolism

- 2 Reduced ferredoxin -> 2 Oxidized ferredoxin + Hydrogen + 2 H+ in the cytoplasm. (FeFe)-hydrogenase, cytoplasm (EC 1.12.7.2, 1.12.99.-), no gene assigned.
Subsystem: Pyruvate metabolism;Glyoxylate metabolism

- Fumarate [extracellular] + Succinate [cytoplasm] -> Fumarate [cytoplasm] + Succinate [extracellular]. Succinate:fumarate antiporter, no gene assigned.
Subsystem: FUM transport

- ATP + CoA + Decanoate (n-C10:0) -> AMP + Decanoyl-CoA (n-C10:0CoA) + Diphosphate in the cytoplasm. Butyrate Coenzyme A Ligase, no gene assigned.
Subsystem: Fatty acid synthesis

- Sodium [extracellular] + Phosphate [extracellular] -> Sodium [cytoplasm] + Phosphate [cytoplasm]. Major Facilitator(MFS) TCDB:2.A.1.14.6, no gene assigned.
Subsystem: Secondary transporters

- -> DGDP + DGTP + H+ in the cytoplasm. Deoxynucleotide carrier (dgtp), mitochondrial, encoded by BmR1_04g09160-t32_1-p1.
Subsystem: Transport, mitochondria

- ATP + L-Glutamate + TRNA(Gln) -> AMP + L-Glutamyl-tRNA(Gln) + Diphosphate in the cytoplasm. Glutamyl-tRNA synthetase (Gln) (EC 6.1.1.24), encoded by BMR1_03g03495-t32_1-p1.
Subsystem: tRNA Metabolism

- ATP + H2O -> ADP + Chlorophyllide a + H+ + Phosphate in the cytoplasm. Chlorophyllide a transport via ABC system, thylakoid lumen, encoded by BMR1_02g01855-t32_1-p1.
- ATP + H2O -> ADP + Chlorophyllide a + H+ + Phosphate in the cytoplasm. Chlorophyllide a transport via ABC system, thylakoid lumen, encoded by BMR1_02g01855-t32_1-p1.
Subsystem: Transport, thylakoid lumen

- 3-Phospho-D-glyceroyl phosphate + ADP -> 3-Phospho-D-glycerate + ATP in the cytoplasm. Phosphoglycerate kinase, chloroplast (EC 2.7.2.3), encoded by BMR1_03g00625-t32_1-p1.
Subsystem: Glycolysis / Gluconeogenesis;Carbon fixation

- ATP [cytoplasm] + CoA [cytoplasm] + Itaconate [cytoplasm] -> ADP [cytoplasm] + Itaconyl CoA [mitochondrion] + Phosphate [cytoplasm]. Itaconate  CoA ligase  ADP forming   mitochondrial (EC 6.2.1.5), encoded by BMR1_03g03440-t32_1-p1.
Subsystem: C5-Branched dibasic acid metabolism

- Dihydroxyacetone phosphate + D-Erythrose 4-phosphate -> Sedoheptulose 1,7-bisphosphate in the cytoplasm. Sedoheptulose 1,7-bisphosphate D-glyceraldehyde-3-phosphate-lyase (EC 4.1.2.13), encoded by BMR1_03g01800-t32_1-p1.
Subsystem: Carbon fixation

- ATP [cytoplasm] + H2O [cytoplasm] + Urea [extracellular] -> ADP [cytoplasm] + H+ [cytoplasm] + Phosphate [cytoplasm] + Urea [cytoplasm]. Urea transport via ABC system (periplasm), encoded by BMR1_03g00695-t32_1-p1.
Subsystem: Transport, ABC system

- CoA + 2 Oxidized ferredoxin + 3 H+ + Pyruvate -> Acetyl-CoA + CO2 + 2 Reduced ferredoxin in the cytoplasm. Pyruvate synthase (EC 1.2.7.11, 1.2.7.1), encoded by BMR1_01G03290-t32_1-p1.
Subsystem: Pyruvate metabolism;CO2 fixation

- Beta-Carotene + Reduced ferredoxin + O2 -> Echinenone + Oxidized ferredoxin + H2O + 2 H+ in the cytoplasm. Beta-carotene ketolase, encoded by BMR1_01G03290-t32_1-p1.
Subsystem: Carotenoid biosynthesis

- ATP + CoA + H+ + Succinate -> ADP + Phosphate + Succinyl-CoA in the cytoplasm. Succinyl-CoA ligase (ADP-forming) (EC 6.2.1.5), encoded by BMR1_03g03440-t32_1-p1 and BmR1_04g06060-t32_1-p1.
Subsystem: TCA cycle;CO2 fixation

- 3 H2O + L-Histidine -> Formamide + L-Glutamate + Ammonium in the cytoplasm. Histidine degradation to glu l, no gene assigned.
Subsystem: Amino acid metabolism: Histidine metabolism

- Glucomannan (n=6 repeat units, glc beta-1,4 man) + 5 H2O -> 2 D-Glucose + 4 D-Mannose in the cytoplasm. Hydrolysis of glucomannan, no gene assigned.
- Glucomannan (n=600 repeat units, glc beta-1,4 man) + 99 H2O -> 100 Glucomannan (n=6 repeat units, glc beta-1,4 man) in the extracellular. Hydrolysis of glucomannan (extracellular), no gene assigned.
Subsystem: Mannan Metabolism

- 2 H2O + Ammonium + 0.5 O2 + Pyridoxal -> 2 Hydrogen peroxide + Pyridoxamine in the cytoplasm. Pyridoxal oxidase (EC 1.4.3.5), no gene assigned.
Subsystem: Pyridoxine Metabolism